One subsystem of ccme_p (ZOROLOLO/Chroococcidiopsis_GEM), a genome-scale metabolic model of an organism or community that the file does not name: 3 reactions and 12 genes.

1. 2-methyl-4-amino-5-hydroxymethylpyrimidine-diphosphate:4-methyl-5-(2-phosphoethyl)-thiazole 2-methyl-4-aminopyridine-5-methenyltransferase, EC 2.5.1.3
   4-Methyl-5--2-phosphoethyl-thiazole + 4-Amino-2-methyl-5-diphosphomethylpyrimidine => PPi + Thiamine phosphate  (cytosol)
   Genes: NZ_CP083761_1_3267

2. thiamin monophosphate phosphohydrolase, EC 3.1.3.1
   H2O + Thiamine phosphate => Phosphate + Thiamin  (cytosol)
   Genes: NZ_CP083761_1_133 or NZ_CP083761_1_2742 or NZ_CP083761_1_4597 or NZ_CP083761_1_4650 or NZ_CP083761_1_4716 or NZ_CP083761_1_5073 or NZ_CP083761_1_5091 or NZ_CP083761_1_5143 or NZ_CP083761_1_5144 or NZ_CP083761_1_5145 or NZ_CP083761_1_84

3. thiamine-phosphate diphosphorylase, EC 2.5.1.3
   H+ + 4-Amino-2-methyl-5-diphosphomethylpyrimidine + 2-(2-Carboxy-4-methylthiazol-5-yl)ethyl phosphate => PPi + CO2 + Thiamine phosphate  (cytosol)
   Genes: NZ_CP083761_1_3267

Genes: NZ_CP083761_1_133, NZ_CP083761_1_2742, NZ_CP083761_1_4597, NZ_CP083761_1_4650, NZ_CP083761_1_4716, NZ_CP083761_1_5073, NZ_CP083761_1_5091, NZ_CP083761_1_5143, NZ_CP083761_1_5144, NZ_CP083761_1_5145, NZ_CP083761_1_84, NZ_CP083761_1_3267

Subsystem: thiamine diphosphate biosynthesis III (Staphylococcus)